Phosphatidylethanolamine Biosynthesis PE(24:0/20:1(11Z)) (SMP0015851, PW016723)

Organism: Homo sapiens
Category: Metabolic

Summary:
Phosphatidylethanolamines (PE) are a class of phospholipids that incorporate a phosphoric acid headgroup into a diacylglycerol backbone. They are the second most abundant phospholipid in eukaryotic cell membranes, and contrary to phosphatidylcholine, it is concentrated with phosphatidylserine in the cell membrane's inner leaflet. In Homo sapiens, there exist two phosphatidylethanolamine biosynthesis pathways. In the visualization, all enzymes that are dark green in colour are membrane-localized. The first pathway synthesizes phosphatidylethanolamine from ethanolamine via the Kennedy pathway. First, the cytosol-localized enzyme choline/ethanolamine kinase catalyzes the conversion of choline into phosphocholine. Second, choline-phosphate cytidylyltransferase, localized to the endoplasmic reticulum membrane, catalyzes the conversion of phosphocholine to CDP-choline. Last, choline/ethanolaminephosphotransferase catalyzes phosphatidylcholine biosynthesis from CDP-choline. It requires either magnesium or manganese ions as cofactors. Phosphatidylethanolamine is also synthesized from phosphatidylserine at the mitochondrial inner membrane by phosphatidylserine decarboxylase. Phosphatidylserine, itself, is synthesized using a base-exchange reaction with phosphatidylcholine. This reaction is catalyzed by phosphatidylserine synthase which is located in the endoplasmic reticulum membrane.

Steps:
1. Ethanolamine + Adenosine triphosphate => Adenosine diphosphate + Hydrogen Ion + O-Phosphoethanolamine; enzyme: Choline kinase alpha (CHKA); EC 2.7.1.82
2. Cytidine triphosphate + O-Phosphoethanolamine => CDP-Ethanolamine + Pyrophosphate; enzyme: Ethanolamine-phosphate cytidylyltransferase (PCYT2); EC 2.7.7.14
3. CDP-Ethanolamine + DG(24:0/20:1(11Z)/0:0) => Cytidine monophosphate + PE(24:0/20:1(11Z)); enzyme: Choline/ethanolaminephosphotransferase 1 (CEPT1)
4. L-Serine + PC(24:0/20:1(11Z)) => Choline + PS(24:0/20:1(11Z)); enzyme: Phosphatidylserine synthase 1 (PTDSS1); EC 2.7.8.-
5. PS(24:0/20:1(11Z)) => PE(24:0/20:1(11Z)) + Carbon dioxide; enzyme: Phosphatidylserine decarboxylase proenzyme (PISD)

Linked pathways:
Phosphatidylcholine Biosynthesis via PC(24:0/20:1(11Z))

Proteins:
Phosphatidylserine synthase 1 (PTDSS1, P48651); Phosphatidylserine decarboxylase proenzyme (PISD, Q9UG56); Ethanolamine-phosphate cytidylyltransferase (PCYT2, Q99447); Choline/ethanolaminephosphotransferase 1 (CEPT1, Q9Y6K0); Choline kinase alpha (CHKA, P35790)

Metabolites:
Adenosine diphosphate; Adenosine triphosphate; CDP-Ethanolamine; Carbon dioxide; Choline; Cytidine monophosphate; Cytidine triphosphate; DG(24:0/20:1(11Z)/0:0); Ethanolamine; Hydrogen Ion; L-Serine; O-Phosphoethanolamine; PC(24:0/20:1(11Z)); PE(24:0/20:1(11Z)); PS(24:0/20:1(11Z)); Pyrophosphate

References:
PMID 22791820, PMID 10893425, PMID 19915674, PMID 1618328, PMID 16554811, PMID 15489334, PMID 9083101, PMID 14702039